AGORA2 Escherichia coli KTE82: Unassigned
Organism: Escherichia coli KTE82
5 reactions and 8 genes.

1. Propanoate:CoA ligase (AMP-forming) irreversible (r0318i)
   ATP + H+ + Propionate → Propinol adenylate + Diphosphate  (cytosol)
   Genes: WGM_RS02585 or WP_000078200.1

2. Propinol Adenylate:Coa Ligase (AMP-Forming) Ec:6.2.1.17 Ec:6.2.1.1 (r0220)
   Propinol adenylate + CoA ⇌ AMP + H+ + Propanoyl-CoA  (cytosol)
   Genes: WGM_RS02585 or WP_000078200.1
   MetaNetX MNXR5630

3. ATP:(R)-Glycerate 3-Phosphotransferase Ec:2.7.1.31 (r0339)
   ATP + D-glycerate → 3-Phospho-D-glycerate + ADP + H+  (cytosol)
   Genes: (WGM_RS21650 or WP_001309311.1) or (WGM_RS10775 or WP_001302086.1 or WGM_RS15510)
   MetaNetX MNXR2756

4. Isocitrate:NADP+ Oxidoreductase (Decarboxylating) Ec:1.1.1.42 (r0422)
   Isocitrate + NADP+ ⇌ oxalatosuccinate(3-) + H+ + NADPH  (cytosol)
   Genes: WGM_RS18275
   KEGG R01899; MetaNetX MNXR105340

5. Oxalosuccinate:NADP+ Oxidoreductase (Decarboxylating) Ec:1.1.1.42 (r0082)
   oxalatosuccinate(3-) + H+ → 2-Oxoglutarate + CO2  (cytosol)
   Genes: WGM_RS18275
   KEGG R00268; MetaNetX MNXR105305

Genes: WGM_RS18275, WGM_RS02585, WP_000078200.1, WGM_RS21650, WP_001309311.1, WGM_RS10775, WP_001302086.1, WGM_RS15510